566.7 (emmamglass/ProbioticsAndWomensHealth): Exchange and demand reactions
Organism: Pseudescherichia vulneris
47 reactions.

Boundary reactions, extracellular, both ways: Pyridoxol; L-Methionine; L-Tyrosine; Fe2+; PAN; L-Phenylalanine; Co2+; Mg; L-Tryptophan; Choline; K+; Folate; BIOT; Mn2+; Thiamin; Cl-; Inosine; Ca2+; Riboflavin; Na+; Phosphate; L-Leucine; H+; H2O; L-Alanine; L-Arginine; L-Asparagine; L-Aspartate; L-Cysteine; L-Glutamine; L-Glutamate; Glycine; L-Histidine; L-Isoleucine; L-Lysine; L-Proline; L-Serine; L-Threonine; L-Valine; D-Glucose; Tetrathionate; Citrate; Isocitrate; Fe(III)dicitrate; methymenaquinol 7; Sulfite.

Boundary reactions, cytosol, leaves the system: Biomass.